One subsystem of Model Exported from COBRA Toolbox (hongzhonglu/yeast_GEM_multi_omics_analysis), a genome-scale metabolic model of Saccharomyces cerevisiae S288C: 6 reactions and 4 genes.

- 2 acetyl-CoA <-> acetoacetyl-CoA + CoA in the cytoplasm. acetyl-CoA C-acetyltransferase, encoded by ERG10 [YPL028W].
- 2 acetyl-CoA <-> acetoacetyl-CoA + CoA in the cytoplasm. acetyl-CoA C-acetyltransferase, encoded by ERG10 [YPL028W].
- hexacosanoyl-CoA + oxygen -> hydrogen peroxide + trans-hexacos-2-enoyl-CoA in the cytoplasm. acyl-CoA oxidase (hexacosanoyl-CoA), encoded by POX1 [YGL205W].
- H2O + trans-hexacos-2-enoyl-CoA -> (S)-3-hydroxyhexacosanoyl-CoA in the cytoplasm. 2-enoyl-CoA hydratase (3-hydroxyhexacosanoyl-CoA), encoded by FOX2 [YKR009C].
- (S)-3-hydroxyhexacosanoyl-CoA + NAD -> 3-oxohexacosanoyl-CoA + H+ + NADH in the cytoplasm. 3-hydroxyacyl-CoA dehydrogenase (3-oxohexacosanoyl-CoA), encoded by FOX2 [YKR009C].
- 3-oxohexacosanoyl-CoA + CoA -> acetyl-CoA + tetracosanoyl-CoA in the cytoplasm. acetyl-CoA C-acyltransferase (tetracosanoyl-CoA), encoded by POT1 [YIL160C].

Subsystem: Fatty acid degradation